Porphyrin metabolism in Homo sapiens
Subsystem of blankName (saracardoso/Metabolic_Models), a genome-scale metabolic model of Homo sapiens. It holds 18 reactions and 18 genes.

- 2-amino-3-oxoadipate + H+ => 5-aminolevulinate + CO2 in the mitochondria. MAR04657 (EC 2.3.1.37), encoded by ALAS1 or ALAS2 or CPNE7. PMID 7592562. Closed in the default model.
- 2 5-aminolevulinate => H+ + 2 H2O + porphobilinogen in the cytosol. MAR04744 (EC 4.2.1.24), encoded by ALAD. PMID 15144063, 2394940. Closed in the default model.
- H2O + 4 porphobilinogen => 4 H+ + hydroxymethylbilane + 4 NH3 in the cytosol. MAR04746 (EC 2.5.1.61), encoded by HMBS. PMID 1418238.
- hydroxymethylbilane => H2O + uroporphyrinogen III in the cytosol. MAR04748 (EC 4.2.1.75), encoded by UROS. PMID 3138984, 6466301, 7092213. Closed in the default model.
- 4 H+ + uroporphyrinogen III => 4 CO2 + coproporphyrinogen III in the cytosol. MAR04750 (EC 4.1.1.37), encoded by UROD.
- coproporphyrinogen III + 2 H+ + O2 => 2 CO2 + 2 H2O + protoporphyrinogen IX in the cytosol. MAR04752 (EC 1.3.3.3), encoded by CPOX. PMID 11248690, 16176984, 16239244.
- 3 O2 + protoporphyrinogen IX => 3 H2O2 + protoporphyrin in the cytosol. MAR04757 (EC 1.3.3.4), encoded by PPOX. Closed in the default model.
- coproporphyrin III + 6 H+ <=> coproporphyrinogen III in the cytosol. MAR04770, no gene assigned. PMID 11281297.
- 6 H+ + uroporphyrin I <=> uroporphyrinogen III in the cytosol. MAR04769, no gene assigned. PMID 11281297.
- H2O + uroporphyrinogen I <=> hydroxymethylbilane in the cytosol. MAR04771, no gene assigned.
- 3 O2 + protoporphyrinogen IX => 3 H2O2 + protoporphyrin in the mitochondria. MAR04755 (EC 1.3.3.4), encoded by PPOX. PMID 14535846, 16621625, 9578577. Closed in the default model.
- Fe2+ [mitochondria] + protoporphyrin [mitochondria] => 2 H+ [cytosol] + heme [mitochondria]. MAR04758 (EC 4.99.1.1), encoded by FECH. PMID 11175906, 11215517, 11853551, 11947230, 1624416, 182145, 2310748, 3196293, 3702737, 406931, 6425295, 7309736, 8818224, 9712849, 9808757. Closed in the default model.
- biliverdin + H+ + NADH => bilirubin + NAD+ in the cytosol. MAR04764 (EC 1.3.1.24), encoded by BLVRB or BLVRA.
- 4 H+ + uroporphyrinogen I => 4 CO2 + coproporphyrinogen I in the cytosol. MAR04772 (EC 4.1.1.37), encoded by UROD. PMID 17360334.
- coproporphyrin I + 6 H+ <=> coproporphyrinogen I in the cytosol. MAR04773, no gene assigned. PMID 11281297.
- biliverdin + H+ + NADPH => bilirubin + NADP+ in the cytosol. MAR08634 (EC 1.5.1.30, 1.3.1.24), encoded by BLVRB or BLVRA. Closed in the default model.
- 4 Fe2+ + 4 H+ + O2 => 4 Fe3+ + 2 H2O in the extracellular. MAR03991 (EC 1.16.3.1), encoded by CP or HPS3 or FXN or FTH1 or FTMT. PMID 16405854, 2154449, 9162052, 9722559.
- ascorbate + 2 Fe3+ => dehydroascorbic acid + 2 Fe2+ + 2 H+ in the extracellular. MAR06395 (EC 1.-.-.-), encoded by CYBRD1.

Genes: CP, HPS3, FXN, FTH1, FTMT, ALAS1, ALAS2, CPNE7, ALAD, HMBS, UROS, UROD, CPOX, PPOX, FECH, BLVRB, BLVRA, CYBRD1